# Sulfur cycle - Winmispira thermophila DSM 6192
KEGG pathway sta01320
Organism: Winmispira thermophila DSM 6192 (Prokaryotes > Bacteria > Spirochaetota > Winmispira)
Projected from a reference pathway through KEGG orthologs, so not all of it need apply to this organism.
Class: Pathway map

Sulfur is one of the six most common chemical elements CHNOPS that constitute living organisms. This map shows a biogeochemical cycle of sulfur compounds and how different microorganisms are responsible for chemical transformations under different environments including atmospheric, hydrospheric and lithospheric environments. Details of chemical reactions and responsible enzymes are shown in map00920 for Sulfur metabolism. Here chemical transformations are represented by KEGG modules, including sulfur reduction from elemental sulfur to hydrogen sulfide by sulfur-reducing bacteria and archaea, sulfide oxidation from hydrogen sulfide to elemental sulfur by sulfur-oxidizing phototrophs, sulfur oxidataion from thiosulfate to sulfate by sulfur-oxidizing chemotrophs, dissimilatory sulfate reduction by sulfate-reducing bacteria and archaea, and assimilatory sulfate reduction by both prokaryotes and eukaryotes excluding animals.

## Assimilatory sulfate reduction, sulfate => H2S (module M00176, complete in this genome)
Step 1: Sulfate => Adenylyl sulfate. ATP + Sulfate <=> Diphosphate + Adenylyl sulfate (R00529, EC 2.7.7.4). Catalysed by bifunctional enzyme CysN/CysC: STHERM_c16170; sulfate adenylyltransferase subunit 2: STHERM_c16180.
Step 2: Adenylyl sulfate => 3'-Phosphoadenylyl sulfate. ATP + Adenylyl sulfate <=> ADP + 3'-Phosphoadenylyl sulfate (R00509, EC 2.7.1.25). Catalysed by bifunctional enzyme CysN/CysC: STHERM_c16170.
Step 3: 3'-Phosphoadenylyl sulfate => Sulfite. Thioredoxin + 3'-Phosphoadenylyl sulfate <=> Thioredoxin disulfide + Sulfite + Adenosine 3',5'-bisphosphate (R02021, EC 1.8.4.8). Catalysed by phosphoadenosine phosphosulfate reductase: STHERM_c16190.
Step 4: Sulfite => Hydrogen sulfide. Hydrogen sulfide + 6 Oxidized ferredoxin + 3 H2O <=> Sulfite + 6 Reduced ferredoxin + 6 H+ (R00859, EC 1.8.7.1). Catalysed by sulfite reductase (ferredoxin): nirA (STHERM_c16210).

## Further reactions
  Hydrogen sulfide => L-Cysteine. O-Acetyl-L-serine + Hydrogen sulfide <=> L-Cysteine + Acetate (R00897, EC 2.5.1.47). Catalysed by cysteine synthase: STHERM_c12700, STHERM_c12900.

## Modules complete in this genome
  Cysteine biosynthesis, serine => cysteine (M00021)
  Assimilatory sulfate reduction, sulfate => H2S (M00176)
